A KEGG organism pathway
Organism: Methylocystis sp. SB2 (Prokaryotes > Bacteria > Alphaproteobacteria > Methylocystis)
The steps and any description are KEGG's general ones. This genome's genes are matched to them by orthology.
Only part of this genome's gene assignments is listed here.

Reaction sequence 1
1. Phosphoenolpyruvate + CO2 => Oxaloacetate. Orthophosphate + Oxaloacetate <=> H2O + Phosphoenolpyruvate + CO2 (R00345, EC 4.1.1.31). Catalysed by phosphoenolpyruvate carboxylase: LNB28_12750.
2. Oxaloacetate <=> (S)-Malate. (S)-Malate + NAD+ <=> Oxaloacetate + NADH + H+ (R00342, EC 1.1.1.37). Catalysed by malate dehydrogenase: mdh (LNB28_06555).

Further reactions
- Pyruvate + Thiamin diphosphate => 2-(alpha-Hydroxyethyl)thiamine diphosphate. Pyruvate + Thiamin diphosphate <=> 2-(alpha-Hydroxyethyl)thiamine diphosphate + CO2 (R00014, EC 1.2.4.1). Catalysed by pyruvate dehydrogenase E1 component subunit alpha: pdhA (LNB28_01340).
- 2-(alpha-Hydroxyethyl)thiamine diphosphate + Enzyme N6-(lipoyl)lysine <=> [Dihydrolipoyllysine-residue acetyltransferase] S-acetyldihydrolipoyllysine + Thiamin diphosphate (R03270, EC 1.2.4.1). Catalysed by pyruvate dehydrogenase E1 component subunit alpha: pdhA.
- Enzyme N6-(dihydrolipoyl)lysine <=> Enzyme N6-(lipoyl)lysine. Enzyme N6-(dihydrolipoyl)lysine + NAD+ <=> Enzyme N6-(lipoyl)lysine + NADH + H+ (R07618, EC 1.8.1.4). Catalysed by dihydrolipoyl dehydrogenase: lpdA (LNB28_04970), lpdA (LNB28_14115).
- Pyruvate <=> Phosphoenolpyruvate. ATP + Pyruvate + Orthophosphate <=> AMP + Phosphoenolpyruvate + Diphosphate (R00206, EC 2.7.9.1). Catalysed by pyruvate, orthophosphate dikinase: ppdK (LNB28_12885).
- Pyruvate <=> Phosphoenolpyruvate. ATP + Pyruvate + H2O <=> AMP + Phosphoenolpyruvate + Orthophosphate (R00199, EC 2.7.9.2). Catalysed by pyruvate, water dikinase: ppsA (LNB28_14020).
- Phosphoenolpyruvate => Pyruvate. ATP + Pyruvate <=> ADP + Phosphoenolpyruvate (R00200, EC 2.7.1.40). Catalysed by pyruvate kinase: pyk (LNB28_16635).
- Acetyl phosphate => Acetate. Acetyl phosphate + H2O <=> Acetate + Orthophosphate (R00317, EC 3.6.1.7). Catalysed by acylphosphatase: LNB28_13325.
- Acetate <=> Acetyl adenylate. ATP + Acetate <=> Diphosphate + Acetyl adenylate (R00316, EC 6.2.1.1). Catalysed by acetyl-CoA synthetase: acs (LNB28_10205).
- Acetyl adenylate <=> Acetyl-CoA. Acetyl adenylate + CoA <=> AMP + Acetyl-CoA (R00236, EC 6.2.1.1). Catalysed by acetyl-CoA synthetase: acs.
- Acetyl-CoA => (R)-2-Hydroxybutane-1,2,4-tricarboxylate. Acetyl-CoA + H2O + 2-Oxoglutarate <=> (R)-2-Hydroxybutane-1,2,4-tricarboxylate + CoA (R00271, EC 2.3.3.14). Catalysed by homocitrate synthase NifV: nifV (LNB28_08260).
- Acetyl-CoA => Malonyl-CoA. ATP + Acetyl-CoA + HCO3- <=> ADP + Orthophosphate + Malonyl-CoA (R00742, EC 6.4.1.2). Catalysed by acetyl-CoA carboxylase, biotin carboxylase subunit: accC (LNB28_03630); acetyl-CoA carboxylase carboxyl transferase subunit alpha: LNB28_04445; acetyl-CoA carboxylase carboxyl transferase subunit beta: accD (LNB28_13710); acetyl-CoA carboxylase biotin carboxyl carrier protein: accB (LNB28_03625).
- Phosphoenolpyruvate => Pyruvate. Nucleoside triphosphate + Pyruvate <=> NDP + Phosphoenolpyruvate (R02320, EC 2.7.1.40). Catalysed by pyruvate kinase: pyk.
- (S)-Malate <=> Fumarate. (S)-Malate <=> Fumarate + H2O (R01082, EC 4.2.1.2). Catalysed by fumarate hydratase, class II: fumC (LNB28_10270).
- (S)-Lactate => Pyruvate. (S)-Lactate + 2 Ferricytochrome c <=> Pyruvate + 2 Ferrocytochrome c + 2 H+ (R00196, EC 1.1.2.3). Catalysed by L-lactate dehydrogenase (cytochrome): lldD (LNB28_14735).
- Acetaldehyde <=> Acetate. Acetaldehyde + NADP+ + H2O <=> Acetate + NADPH + H+ (R00711, EC 1.2.1.-). Catalysed by aldehyde dehydrogenase: LNB28_07040.
- (R)-S-Lactoylglutathione => (R)-Lactate. (R)-S-Lactoylglutathione + H2O <=> Glutathione + (R)-Lactate (R01736, EC 3.1.2.6). Catalysed by hydroxyacylglutathione hydrolase: gloB (LNB28_13375).
- (R)-S-Lactoylglutathione <=> Methylglyoxal. (R)-S-Lactoylglutathione <=> Glutathione + Methylglyoxal (R02530, EC 4.4.1.5). Catalysed by lactoylglutathione lyase: LNB28_05200.

This pathway is Pyruvate metabolism - Methylocystis sp. SB2.
KEGG pathway mesz00620
Class: Metabolism > Carbohydrate metabolism

Modules complete in this genome
- CAM (Crassulacean acid metabolism), dark (M00168)
- CAM (Crassulacean acid metabolism), light (M00169)
